Drug metabolism in Escherichia coli STEC O31
Subsystem of AGORA2 Escherichia coli STEC O31, a genome-scale metabolic model of Escherichia coli STEC O31, version 2.01. It holds 185 reactions and 4 genes.

1. 1-hydroxy S-ibuprofen beta-glucuronidase (1HIBUP_S_GLCAASE)
   1-hydroxy S-ibuprofen-glucuronide + H2O -> 1-hydroxy S-ibuprofen + D-glucuronate + H+  (cytosol)
   Genes: 754081.3.1832_56.peg

2. 1-OH-midazolam-glucuronide beta-glucuronidase (1HMDGLUC_GLCAASE)
   1-OH-midazolam-glucuronide + H2O -> 1-OH-midazolam + D-glucuronate  (cytosol)
   Genes: 754081.3.1832_56.peg

3. 2-hydroxy-atorvastatin-acyl-glucuronide beta-glucuronidase (2HATVACIDGLUC_GLCAASE)
   2-hydroxy-atorvastatin-acyl-glucuronide + H2O -> 2-hydroxy-atorvastatin-acid / ortho-hydroxy-atorvastatin acid + D-glucuronate + H+  (cytosol)
   Genes: 754081.3.1832_56.peg

4. 2-hydroxy-atorvastatin-lactone-glucuronide beta-glucuronidase (2HATVLACGLUC_GLCAASE)
   2-hydroxy-atorvastatin-lactone-glucuronide + H2O -> 2-hydroxy-atorvastatin-lactone / ortho-hydroxy-atorvastatin lactone + D-glucuronate  (cytosol)
   Genes: 754081.3.1832_56.peg

5. 2-hydroxy-S-ibuprofen beta-glucuronidase (2HIBUP_S_GLCAASE)
   2-hydroxy S-ibuprofen-glucuronide + H2O -> 2-hydroxy-S-ibuprofen + D-glucuronate + H+  (cytosol)
   Genes: 754081.3.1832_56.peg

6. 2-Hydroxy Carbamazepine Glucuronide beta-glucuronidase (2OH_CBZ_GLC_GLCAASE)
   2-Hydroxy Carbamazepine Glucuronide + H2O -> 2-Hydroxycarbamazepine + D-glucuronate  (cytosol)
   Genes: 754081.3.1832_56.peg

7. 2-Hydroxymetronidazole Glucuronide beta-glucuronidase (2OH_MTZ_GLC_GLCAASE)
   2-Hydroxymetronidazole Glucuronide + H2O -> 2-Hydroxymetronidazole + D-glucuronate  (cytosol)
   Genes: 754081.3.1832_56.peg

8. 3-hydroxy S-ibuprofen beta-glucuronidase (3HIBUP_S_GLCAASE)
   3-hydroxy S-ibuprofen-glucuronide + H2O -> 3-hydroxy S-ibuprofen + D-glucuronate + H+  (cytosol)
   Genes: 754081.3.1832_56.peg

9. 3-Hydroxy Carbamazepine Glucuronide beta-glucuronidase (3OH_CBZ_GLC_GLCAASE)
   3-Hydroxy Carbamazepine Glucuronide + H2O -> 3-Hydroxycarbamazepine + D-glucuronate  (cytosol)
   Genes: 754081.3.1832_56.peg

10. 3-Hydroxydesloratadine Glucuronide beta-glucuronidase (3OH_DLOR_GLC_GLCAASE)
   3-Hydroxydesloratadine Glucuronide + H2O -> 3-Hydroxydesloratadine + D-glucuronate  (cytosol)
   Genes: 754081.3.1832_56.peg

11. 3-Hydroxy N-Desethylamiodarone Glucuronide (3-Hydroxy_MDEA_Glc) (M15) beta-glucuronidase (3OH_MDEA_GLC_GLCAASE)
   3-Hydroxy N-Desethylamiodarone Glucuronide (3-Hydroxy_MDEA_Glc) (M15) + H2O -> 3-Hydroxy N-Desethylamiodarone (3-Hydroxy_MDEA) (M8) + D-glucuronate  (cytosol)
   Genes: 754081.3.1832_56.peg

12. 3-Hydroxymorphinan O-Glucuronide beta-glucuronidase (3OH_MXN_GLC_GLCAASE)
   3-Hydroxymorphinan O-Glucuronide + H2O -> 3-Hydroxymorphinan + D-glucuronate  (cytosol)
   Genes: 754081.3.1832_56.peg

13. 4-Dehydroxytempol 1-O-Glucuronide beta-glucuronidase (4DH_TPNO_1GLC_GLCAASE)
   4-Dehydroxytempol 1-O-Glucuronide + H2O -> 4-Dehydroxytempol + D-glucuronate + H+  (cytosol)
   Genes: 754081.3.1832_56.peg

14. 4-OH-midazolam-glucuronide beta-glucuronidase (4HMDGLUC_GLCAASE)
   4-OH-midazolam-glucuronide + H2O -> 4-OH-midazolam + D-glucuronate  (cytosol)
   Genes: 754081.3.1832_56.peg

15. 4-Hydroxydiclofenac Glucuronide beta-glucuronidase (4OH_DCF_GLC_GLCAASE)
   4-Hydroxydiclofenac Glucuronide + H2O -> 4-Hydroxydiclofenac + D-glucuronate + H+  (cytosol)
   Genes: 754081.3.1832_56.peg

16. 4-Hydroxybenzyl Ketoprofen Glucuronide beta-glucuronidase (4OH_KP_GLC_GLCAASE)
   4-Hydroxybenzyl Ketoprofen Glucuronide + H2O -> 4-Hydroxybenzyl Ketoprofen + D-glucuronate + H+  (cytosol)
   Genes: 754081.3.1832_56.peg

17. 4-Hydroxy Levamisole Glucuronide beta-glucuronidase (4OH_LEVOLE_GLC_GLCAASE)
   4-Hydroxy Levamisole Glucuronide + H2O -> 4-Hydroxy Levamisole (M1) + D-glucuronate  (cytosol)
   Genes: 754081.3.1832_56.peg

18. 4-Hydroxymethamphetamine Glucuronide beta-glucuronidase (4OH_METH_GLC_GLCAASE)
   4-Hydroxymethamphetamine Glucuronide + H2O -> 4-Hydroxymethamphetamine + D-glucuronate + H+  (cytosol)
   Genes: 754081.3.1832_56.peg

19. 4-Hydroxypropranolol Glucuronide beta-glucuronidase (4OH_PROPL_GLC_GLCAASE)
   4-Hydroxypropranolol Glucuronide + H2O -> 4-Hydroxypropanolol + D-glucuronate  (cytosol)
   Genes: 754081.3.1832_56.peg

20. 4-Hydroxy Triazolam Glucuronide beta-glucuronidase (4OH_TRZ_GLC_GLCAASE)
   4-Hydroxy Triazolam Glucuronide + H2O -> 4-Hydroxytriazolam + D-glucuronate  (cytosol)
   Genes: 754081.3.1832_56.peg

21. 4-Hydroxyvoriconazole Glucuronide beta-glucuronidase (4OH_VCZ_GLC_GLCAASE)
   4-Hydroxyvoriconazole Glucuronide + H2O -> 4-Hydroxyvoriconazole + D-glucuronate + H+  (cytosol)
   Genes: 754081.3.1832_56.peg

22. Dihydrouracil Dehydrogenase (NADP) (5,6-dihydro-fluorouracil) (56DFURADH)
   5,6-Dihydro-5-fluorouracil + NADP+ <-> 5-Fluorouracil + H+ + NADPH  (cytosol)
   Genes: 754081.3.2407_36.peg

23. 5-hydroxy-fluvastatin-glucuronide beta-glucuronidase (5OHFVSGLU_GLCAASE)
   5-hydroxy-fluvastatin-glucuronide + H2O -> 5-hydroxy-fluvastatin + D-glucuronate  (cytosol)
   Genes: 754081.3.1832_56.peg

24. 5-Hydroxy-Sulfapyridine-O-Glucuronide beta-glucuronidase (5OH_SULFP_GLC_GLCAASE)
   5-Hydroxy-Sulfapyridine-O-Glucuronide + H2O -> 5-Hydroxy-Sulfapyridine + D-glucuronate + H+  (cytosol)
   Genes: 754081.3.1832_56.peg

25. 6-beta-OH-gliclazide-glucuronide beta-glucuronidase (6BHGLZGLC_GLCAASE)
   6-beta-OH-gliclazide-glucuronide + H2O -> 6-beta-OH-gliclazide + D-glucuronate  (cytosol)
   Genes: 754081.3.1832_56.peg

26. 6-hydroxy-fluvastatin-glucuronide beta-glucuronidase (6OHFVSGLU_GLCAASE)
   6-hydroxy-fluvastatin-glucuronide + H2O -> 6-hydroxy-fluvastatin + D-glucuronate  (cytosol)
   Genes: 754081.3.1832_56.peg

27. 7-beta-OH-gliclazide beta-glucuronidase (7BHGLZ_GLCAASE)
   7-beta-OH-gliclazide-glucuronide + H2O -> 7-beta-OH-gliclazide + D-glucuronate  (cytosol)
   Genes: 754081.3.1832_56.peg

28. 7-hydroxy-Efavirenz Glucuronide beta-glucuronidase (7OH_EFV_GLC_GLCAASE)
   7-hydroxy-Efavirenz Glucuronide + H2O -> 7-hydroxy-Efavirenz + D-glucuronate + H+  (cytosol)
   Genes: 754081.3.1832_56.peg

29. 8 14-Dihydroxyefavirenz Glucuronide beta-glucuronidase (814DIOH_EFV_GLC_GLCAASE)
   8,14-Dihydroxyefavirenz Glucuronide + H2O -> 8,14-Dihydroxyefavirenz + D-glucuronate + H+  (cytosol)
   Genes: 754081.3.1832_56.peg

30. 8-hydroxy-Efavirenz Glucuronide beta-glucuronidase (8OH_EFV_GLC_GLCAASE)
   8-hydroxy-Efavirenz Glucuronide + H2O -> 8-hydroxy-Efavirenz + D-glucuronate + H+  (cytosol)
   Genes: 754081.3.1832_56.peg

31. 5-aminosalicylic acid acetylation (AC5ASAc)
   5-Aminosalicylic Acid (Mesalamine) + Acetyl-CoA -> N-Acetyl-5-Aminosalicylic Acid + CoA  (cytosol)
   Genes: 754081.3.1627_48.peg

32. Acetaminophen glucuronide beta-glucuronidase (ACMPGLU_GLCAASE)
   Acetaminophen glucuronide + H2O -> acetaminophen/ paracetamol + D-glucuronate  (cytosol)
   Genes: 754081.3.1832_56.peg

33. Acetaminophen Glucuronide beta-glucuronidase (ACMP_GLC_GLCAASE)
   Acetaminophen Glucuronide + H2O -> acetaminophen/ paracetamol + D-glucuronate  (cytosol)
   Genes: 754081.3.1832_56.peg

34. Acetyl 4-Aminobenzoylglycine Glucuronide beta-glucuronidase (AC_AMN_B_GLY_GLC_GLCAASE)
   Acetyl 4-Aminobenzoylglycine Glucuronide + H2O -> Acetyl 4-Aminobenzoylglycine + D-glucuronate  (cytosol)
   Genes: 754081.3.1832_56.peg

35. Glycerone Phosphate Phosphohydrolase (Fostamatinib), periplasmatic (ALKP_R788epp)
   O2 [periplasm] + R788 (Fostamatinib) [periplasm] -> CO2 [periplasm] + H+ [cytosol] + phosphate [cytosol] + R406 [periplasm]

36. 4-Hydroxyalprazolam Glucuronide beta-glucuronidase (ALPZ_4OH_GLC_GLCAASE)
   4-Hydroxyalprazolam Glucuronide + H2O -> 4-Hydroxyalprazolam + D-glucuronate  (cytosol)
   Genes: 754081.3.1832_56.peg

37. Alpha-Hydroxyalprazolam Glucuronide beta-glucuronidase (ALPZ_AOH_GLC_GLCAASE)
   Alpha-Hydroxyalprazolam Glucuronide + H2O -> Alpha-Hydroxyalprazolam + D-glucuronate  (cytosol)
   Genes: 754081.3.1832_56.peg

38. Desmethylalfentanil Glucuronide (AM14 Glucuronide) beta-glucuronidase (AM14_GLC_GLCAASE)
   Desmethylalfentanil Glucuronide (AM14 Glucuronide) + H2O -> Desmethylalfentanil (AM14) + D-glucuronate + H+  (cytosol)
   Genes: 754081.3.1832_56.peg

39. AM1c-glucuronide (cyclosporine) beta-glucuronidase (AM1CGLC_GLCAASE)
   AM1c-glucuronide (cyclosporine) + H2O -> AM1c (cyclosporine) + D-glucuronate  (cytosol)
   Genes: 754081.3.1832_56.peg

40. N-(4-Hydroxyphenyl)Propanamide Glucuronide (AM5 Glucuronide) beta-glucuronidase (AM5_GLC_GLCAASE)
   N-(4-Hydroxyphenyl)Propanamide Glucuronide (AM5 Glucuronide) + H2O -> N-(4-Hydroxyphenyl)Propanamide (AM5) + D-glucuronate + H+  (cytosol)
   Genes: 754081.3.1832_56.peg

41. Desmethylnoralfentanil Glucuronide (AM6 Glucuronide) beta-glucuronidase (AM6_GLC_GLCAASE)
   Desmethylnoralfentanil Glucuronide (AM6 Glucuronide) + H2O -> Desmethylnoralfentanil (AM6) + D-glucuronate + H+  (cytosol)
   Genes: 754081.3.1832_56.peg

42. Carboxylamiodarone Glucuronide (M19) beta-glucuronidase (AMIO_C_GLC_GLCAASE)
   Carboxylamiodarone Glucuronide (M19) + H2O -> Carboxylamiodarone (M12) + D-glucuronate + H+  (cytosol)
   Genes: 754081.3.1832_56.peg

43. Amiodarone Glucuronide (M16) beta-glucuronidase (AMIO_GLC_GLCAASE)
   Amiodarone Glucuronide (M16) + H2O -> Amiodarone + D-glucuronate + H+  (cytosol)
   Genes: 754081.3.1832_56.peg

44. Amantadine M6 Glucuronide beta-glucuronidase (AMNTD_M6_GLC_GLCAASE)
   Amantadine M6 Glucuronide + H2O -> Oxidation Product Of M3 M6 + D-glucuronate  (cytosol)
   Genes: 754081.3.1832_56.peg

45. 4-Aminobenzoylglycine Glucuronide beta-glucuronidase (AMN_B_GLY_GLC_GLCAASE)
   4-Aminobenzoylglycine Glucuronide + H2O -> 4-Aminobenzoylglycine + D-glucuronate  (cytosol)
   Genes: 754081.3.1832_56.peg

46. atorvastatin-acyl-glucuronide / G2 beta-glucuronidase (ATVACYLGLUC_GLCAASE)
   atorvastatin-acyl-glucuronide / G2 -> atorvastatin-lactone + D-glucuronate  (cytosol)
   Genes: 754081.3.1832_56.peg

47. atorvastatin-ether-glucuronide -G1 beta-glucuronidase (ATVETHGLUC_GLCAASE)
   atorvastatin-ether-glucuronide -G1 + 2 H2O -> atorvastatin-acid + 2 D-glucuronate  (cytosol)
   Genes: 754081.3.1832_56.peg

48. atorvastatin-lactone-ether-glucuronide / G3 beta-glucuronidase (ATVLACGLUC_GLCAASE)
   atorvastatin-lactone-ether-glucuronide / G3 + H2O -> atorvastatin-lactone + D-glucuronate  (cytosol)
   Genes: 754081.3.1832_56.peg

49. Bis-(P-Hydroxy-Phenyl)-Pyridyl-2-Methane Glucuronide beta-glucuronidase (BHPM_GLC_GLCAASE)
   Bis-(P-Hydroxy-Phenyl)-Pyridyl-2-Methane Glucuronide + H2O -> (Bis-(P-Hydroxyphenyl)-Pyridyl-2-Methane + D-glucuronate + H+  (cytosol)
   Genes: 754081.3.1832_56.peg

50. BILR M10 beta-glucuronidase (BILR_M10_GLCAASE)
   BILR M10 + H2O -> BILR 355 + D-glucuronate + H+  (cytosol)
   Genes: 754081.3.1832_56.peg

51. BILR M12 beta-glucuronidase (BILR_M12_GLCAASE)
   BILR M12 + H2O -> BILR M7 + D-glucuronate + H+  (cytosol)
   Genes: 754081.3.1832_56.peg

52. BILR M15 beta-glucuronidase (BILR_M15_GLCAASE)
   BILR M15 + H2O -> BILR M14 + D-glucuronate + H+  (cytosol)
   Genes: 754081.3.1832_56.peg

53. BILR M16 beta-glucuronidase (BILR_M16_GLCAASE)
   BILR M16 + H2O -> BILR 355 + D-glucuronate + H+  (cytosol)
   Genes: 754081.3.1832_56.peg

54. Bosentan Glucuronide beta-glucuronidase (BSN_GLC_GLCAASE)
   Bosentan Glucuronide + H2O -> Bosentan + D-glucuronate + H+  (cytosol)
   Genes: 754081.3.1832_56.peg

55. Benzoic Acid Glucuronide beta-glucuronidase (BZ_GLC_GLCAASE)
   Benzoic Acid Glucuronide + H2O -> benzoate + D-glucuronate + H+  (cytosol)
   Genes: 754081.3.1832_56.peg

56. Chloramphenicol Microbiota nitroreduction, periplasmatic (CAP_NRepp)
   Chloramphenicol [periplasm] + H+ [cytosol] + NADPH [cytosol] <-> H2O [cytosol] + NADP+ [cytosol] + Nitrosochloramphenicol [periplasm]

57. S-carboxy ibuprofen beta-glucuronidase (CARIBUP_S_GLCAASE)
   S-carboxy ibuprofen glucuronide + H2O -> S-carboxy ibuprofen + D-glucuronate + H+  (cytosol)
   Genes: 754081.3.1832_56.peg

58. Carbamazepine Glucuronide beta-glucuronidase (CBZ_GLC_GLCAASE)
   Carbamazepine Glucuronide + H2O -> Carbamazepine + D-glucuronate  (cytosol)
   Genes: 754081.3.1832_56.peg

59. Cytochrome Cbb3 oxidase (Ubiquinol), periplasmatic (CCOuqpp)
   4 H+ [cytosol] + 0.5 O2 [cytosol] + Ubiquinol-8 [cytosol] -> H2O [cytosol] + 4 H+ [periplasm] + Ubiquinone-8 [cytosol]

60. CD6168 Glucuronide beta-glucuronidase (CD6168_GLC_GLCAASE)
   CD6168 Glucuronide + H2O -> CD6168 + D-glucuronate + 2 H+  (cytosol)
   Genes: 754081.3.1832_56.peg

61. Chloramphenicol 3-Glucuronide beta-glucuronidase (CHLPHNCL_GLC_GLCAASE)
   Chloramphenicol 3-Glucuronide + H2O -> Chloramphenicol + D-glucuronate  (cytosol)
   Genes: 754081.3.1832_56.peg

62. Carboxycelecoxib Glucuronide beta-glucuronidase (CLCXB_C_GLC_GLCAASE)
   Carboxycelecoxib Glucuronide + H2O -> Carboxycelecoxib + D-glucuronate + H+  (cytosol)
   Genes: 754081.3.1832_56.peg

63. Celecoxib Glucuronide beta-glucuronidase (CLCXB_GLC_GLCAASE)
   Celecoxib Glucuronide + H2O -> Celecoxib + D-glucuronate  (cytosol)
   Genes: 754081.3.1832_56.peg

64. Clopidogrel Acyl-Beta-D-Glucuronide beta-glucuronidase (CLOBI_GLC_GLCAASE)
   Clopidogrel Acyl-Beta-D-Glucuronide + H2O -> Clopidogrel Carboxylic Acid + D-glucuronate  (cytosol)
   Genes: 754081.3.1832_56.peg

65. cerivastatin-M1-glucuronide beta-glucuronidase (CVM1GLUC_GLCAASE)
   cerivastatin-M1-glucuronide + H2O -> cerivastatin-M1 + D-glucuronate  (cytosol)
   Genes: 754081.3.1832_56.peg

66. cerivastatin-M23-glucuronide beta-glucuronidase (CVM23GLUC_GLCAASE)
   cerivastatin-M23-glucuronide + H2O -> cerivastatin-M23 + D-glucuronate  (cytosol)
   Genes: 754081.3.1832_56.peg

67. Clonazepam Microbiota nitroreduction, periplasmatic (CZP_NRepp)
   Clonazepam [periplasm] + 3 H+ [cytosol] + 3 NADPH [cytosol] <-> 7-Aminoclonazepam [periplasm] + 2 H2O [cytosol] + 3 NADP+ [cytosol]

68. Deaminated Amiodarone Glucuronide (M14) beta-glucuronidase (DAA_GLC_GLCAASE)
   Deaminated Amiodarone Glucuronide (M14) + H2O -> Deaminated Amiodarone (M5) + D-glucuronate  (cytosol)
   Genes: 754081.3.1832_56.peg

69. Diclofenac Acyl Glucuronide beta-glucuronidase (DCF_GLC_GLCAASE)
   Diclofenac Acyl Glucuronide + H2O -> Diclofenac + D-glucuronate + H+  (cytosol)
   Genes: 754081.3.1832_56.peg

70. Di-N-Desethylamiodarone Glucuronide Conjugate (DDEA_Glc) beta-glucuronidase (DDEA_GLC_GLCAASE)
   Di-N-Desethylamiodarone Glucuronide Conjugate (DDEA_Glc) + H2O -> Di-N-Desethylamiodarone (DDEA) + D-glucuronate  (cytosol)
   Genes: 754081.3.1832_56.peg

71. Desmethylastemozole Glucuronide beta-glucuronidase (DES_ASTZL_GLC_GLCAASE)
   Desmethylastemozole Glucuronide + H2O -> Desmethylastemizole + D-glucuronate  (cytosol)
   Genes: 754081.3.1832_56.peg

72. Digoxin 16-Glucuronide beta-glucuronidase (DIGOXIN_GLC_GLCAASE)
   Digoxin 16-Glucuronide + H2O -> Digoxin + D-glucuronate + H+  (cytosol)
   Genes: 754081.3.1832_56.peg

73. Deleobuvir Glucuronide beta-glucuronidase (DLB_GLC_GLCAASE)
   Deleobuvir Glucuronide + H2O -> Deleobuvir + D-glucuronate + 2 H+  (cytosol)
   Genes: 754081.3.1832_56.peg

74. Donepezil Metabolite M11 beta-glucuronidase (DNPZ_M11_GLCAASE)
   Donepezil Metabolite M11 + H2O -> 6-O-Desmethyldonepezil + D-glucuronate  (cytosol)
   Genes: 754081.3.1832_56.peg

75. Donepezil Metabolite M12 beta-glucuronidase (DNPZ_M12_GLCAASE)
   Donepezil Metabolite M12 + H2O -> 5-O-Desmethyl Donepezil + D-glucuronate  (cytosol)
   Genes: 754081.3.1832_56.peg

76. Donepezil Metabolite M13 beta-glucuronidase (DNPZ_M13_GLCAASE)
   Donepezil Metabolite M13 + H2O -> Donepezil Metabolite M9 + D-glucuronate  (cytosol)
   Genes: 754081.3.1832_56.peg

77. Donepezil Metabolite M14 beta-glucuronidase (DNPZ_M14_GLCAASE)
   Donepezil Metabolite M14 + H2O -> Donepezil Metabolite M9 + D-glucuronate  (cytosol)
   Genes: 754081.3.1832_56.peg

78. Etravarine Dihydroxylated Glucuronide beta-glucuronidase (DOH_ETR_GLC_GLCAASE)
   Etravarine Dihydroxylated Glucuronide + H2O -> Etravarine Dihydroxylated (M4, M5, M6) + D-glucuronate + H+  (cytosol)
   Genes: 754081.3.1832_56.peg

79. Dihydroxyvoriconazole Glucuronide beta-glucuronidase (DOH_VCZ_GLC_GLCAASE)
   Dihydroxyvoriconazole Glucuronide + H2O -> Dihydroxyvoriconazole + D-glucuronate + H+  (cytosol)
   Genes: 754081.3.1832_56.peg

80. Dextrorphan O-Glucuronide beta-glucuronidase (DXO_GLC_GLCAASE)
   Dextrorphan O-Glucuronide + H2O -> Dextrorphan + D-glucuronate + H+  (cytosol)
   Genes: 754081.3.1832_56.peg

81. Efavirenz Glucuronide beta-glucuronidase (EFV_GLC_GLCAASE)
   Efavirenz Glucuronide + H2O -> Efavirenz + D-glucuronate + H+  (cytosol)
   Genes: 754081.3.1832_56.peg

82. Eltrombopag Glucuronide (M2) beta-glucuronidase (ELTR_GLC_GLCAASE)
   Eltrombopag Glucuronide (M2) + H2O -> Eltrombopag + D-glucuronate + H+  (cytosol)
   Genes: 754081.3.1832_56.peg

83. Eltrombopag M4 (Glucuronide Conjugate) beta-glucuronidase (ELTR_M4_GLCAASE)
   Eltrombopag M4 (Glucuronide Conjugate) + H2O -> D-glucuronate + H+ + Sb_Y (Intermediate Of M4)  (cytosol)
   Genes: 754081.3.1832_56.peg

84. Estradiol-17-glucuronide beta-glucuronidase (ESTRADIOLGLC_GLCAASE)
   17beta-estradiol 3-glucosiduronic acid + H2O -> Estradiol c + D-glucuronate + H+  (cytosol)
   Genes: 754081.3.1832_56.peg

85. Estriol-16-glucuronide beta-glucuronidase (ESTRIOLGLC_GLCAASE)
   16-Glucuronide-estriol + H2O -> Estriol c + D-glucuronate + H+  (cytosol)
   Genes: 754081.3.1832_56.peg

86. Estrone-3-glucuronide beta-glucuronidase (ESTRONEGLC_GLCAASE)
   estrone 3-glucosiduronic acid + H2O -> Estrone cytosol + D-glucuronate + H+  (cytosol)
   Genes: 754081.3.1832_56.peg

87. Ezetimibe Glucuronide beta-glucuronidase (EZTMB_GLC_GLCAASE)
   Ezetimibe Glucuronide + H2O -> Ezetimibe + D-glucuronate  (cytosol)
   Genes: 754081.3.1832_56.peg

88. Cytosine Deaminase (5-Fluorocytosine) (FCSND)
   5-Fluorocytosine + H2O + H+ -> 5-Fluorouracil + Ammonium  (cytosol)
   Genes: 754081.3.281.peg

89. Cytosine Deaminase (5-Fluorocytosine), periplasmatic (FCSNDepp)
   5-Fluorocytosine + H2O + H+ -> 5-Fluorouracil + Ammonium  (periplasm)

90. fluvstatin-glucuronide beta-glucuronidase (FVSGLUC_GLCAASE)
   fluvstatin-glucuronide + H2O -> fluvastatin + D-glucuronate  (cytosol)
   Genes: 754081.3.1832_56.peg

91. des-isopropyl-dihydro-fluvastatin-tetranor-glucuronide beta-glucuronidase (FVSTETGLU_GLCAASE)
   des-isopropyl-dihydro-fluvastatin-tetranor-glucuronide + H2O -> des-isopropyl-dihydro-fluvastatin-tetranor + D-glucuronate  (cytosol)
   Genes: 754081.3.1832_56.peg

92. Galantamine Glucuronide beta-glucuronidase (GLTMN_GLC_GLCAASE)
   Galantamine Glucuronide + H2O -> D-glucuronate + Galantamine  (cytosol)
   Genes: 754081.3.1832_56.peg

93. Gemfibrozil 1-O-Beta-Glucuronide beta-glucuronidase (GMFL_GLC_GLCAASE)
   Gemfibrozil 1-O-Beta-Glucuronide + H2O -> D-glucuronate + Gemfibrozil + H+  (cytosol)
   Genes: 754081.3.1832_56.peg

94. M3 Glucuronide beta-glucuronidase (GMFL_MIII_GLC_GLCAASE)
   M3 Glucuronide + H2O -> D-glucuronate + Gemfibrozil M3 (Benzoic Acid Metabolite) + H+  (cytosol)
   Genes: 754081.3.1832_56.peg

95. M2 Glucuronide beta-glucuronidase (GMFL_MII_GLC_GLCAASE)
   M2 Glucuronide + H2O -> D-glucuronate + Gemfibrozil M2 (Benzyl Alcohol Metabolite) + H+  (cytosol)
   Genes: 754081.3.1832_56.peg

96. M1 Glucuronide beta-glucuronidase (GMFL_MI_GLC_GLCAASE)
   M1 Glucuronide + H2O -> D-glucuronate + Gemfibrozil M1 (4-Ring Hydroxylated Metabolite) + H+  (cytosol)
   Genes: 754081.3.1832_56.peg

97. glucuronide-thiomethyl-acetaminophen conjugate beta-glucuronidase (GTACMP_GLCAASE)
   glucuronide-thiomethyl-acetaminophen conjugate + H2O -> D-glucuronate + thiomethyl-conjugate-acetaminophen  (cytosol)
   Genes: 754081.3.1832_56.peg

98. H+/K+ Gastric/Non-Gastric P-ATPase And ABC ATPase, periplasmatic (HKtpp), EC 3.6.3.10, 3.6.3.12
   ATP [cytosol] + H2O [cytosol] + potassium [periplasm] -> ADP [cytosol] + H+ [periplasm] + potassium [cytosol] + phosphate [cytosol]

99. Hesperetin 3 7-Diglucuronide beta-glucuronidase (HST_37_DIGLC_GLCAASE)
   H2O + Hesperetin 3,7-Diglucuronide -> D-glucuronate + Hesperetin 7-O-Glucuronide (Aglycone Of Hesperidin)  (cytosol)
   Genes: 754081.3.1832_56.peg

100. Hesperetin 7-O-Glucuronide (Aglycone Of Hesperidin) beta-glucuronidase (HST_7_GLC_GLCAASE)
   H2O + Hesperetin 7-O-Glucuronide (Aglycone Of Hesperidin) -> D-glucuronate + Hesperetin  (cytosol)
   Genes: 754081.3.1832_56.peg

101. Hesperetin 3 7-Diglucuronide beta-glucuronidase (HST_37_DIGLC_GLCAASE2)
   H2O + Hesperetin 3,7-Diglucuronide -> D-glucuronate + Hesperetin 3-O-Glucuronide (Aglycone Of Hesperidin)  (cytosol)
   Genes: 754081.3.1832_56.peg

102. Hesperetin 3-O-Glucuronide (Aglycone Of Hesperidin) beta-glucuronidase (HST_3_GLC_GLCAASE)
   H2O + Hesperetin 3-O-Glucuronide (Aglycone Of Hesperidin) -> D-glucuronate + Hesperetin  (cytosol)
   Genes: 754081.3.1832_56.peg

103. Hesperetin 3-O-Glucuronide 7-Sulfate beta-glucuronidase (HST_3GLC_7S_GLCAASE)
   H2O + Hesperetin 3-O-Glucuronide 7-Sulfate -> D-glucuronate + H+ + Hesperetin 7-O-Sulfate  (cytosol)
   Genes: 754081.3.1832_56.peg

104. Hesperetin 7-O-Glucuronide 3-Sulfate beta-glucuronidase (HST_7GLC_3S_GLCAASE)
   H2O + Hesperetin 7-O-Glucuronide 3-Sulfate -> D-glucuronate + H+ + Hesperetin 3-O-Sulfate  (cytosol)
   Genes: 754081.3.1832_56.peg

105. ibuprofen acyl glucuronide beta-glucuronidase (IBUPGLUC_GLCAASE)
   H2O + ibuprofen acyl glucuronide -> D-glucuronate + H+ + ibuprofen-S  (cytosol)
   Genes: 754081.3.1832_56.peg

106. Indomethacin Glucuronide beta-glucuronidase (IMN_GLC_GLCAASE)
   H2O + Indomethacin Glucuronide -> D-glucuronate + H+ + Indomethacin  (cytosol)
   Genes: 754081.3.1832_56.peg

107. Indanyl Glucuronide M1 beta-glucuronidase (INV_M1_GLCAASE)
   H2O + Indanyl Glucuronide M1 -> D-glucuronate + H+ + Indinavir  (cytosol)
   Genes: 754081.3.1832_56.peg

108. 5-aminosalicylic acid acetylation (ISNZDAc)
   Acetyl-CoA + Isoniazid <-> N-Acetylisoniazid + CoA  (cytosol)
   Genes: 754081.3.1627_48.peg

109. Isosorbide 5-Mononitrate 2-Beta-D-Glucuronide beta-glucuronidase (ISOSORBIDE_5MN_GLC_GLCAASE)
   H2O + Isosorbide 5-Mononitrate 2-Beta-D-Glucuronide -> D-glucuronate + Isosorbide 5-Mononitrate  (cytosol)
   Genes: 754081.3.1832_56.peg

110. Ketoprofen Glucuronide beta-glucuronidase (KPROFEN_GLC_GLCAASE)
   H2O + Ketoprofen Glucuronide -> D-glucuronate + H+ + Ketoprofen (2-(3-Benzoylphenyl)Propionic Acid)  (cytosol)
   Genes: 754081.3.1832_56.peg

111. Losartan-N1-glucuronide beta-glucuronidase (LSTN1GLUC_GLCAASE)
   H2O + Losartan-N1-glucuronide -> D-glucuronate + H+ + Losartan  (cytosol)
   Genes: 754081.3.1832_56.peg

112. Losartan-M4 (glucuronide derivative) beta-glucuronidase (LSTNM4_GLCAASE)
   H2O + Losartan-M4 (glucuronide derivative) -> D-glucuronate + H+ + Losartan-E3174/ losartan-M6  (cytosol)
   Genes: 754081.3.1832_56.peg

113. Losartan-N2-glucuronide / Losartan-M7 beta-glucuronidase (LSTNM7_GLCAASE)
   H2O + Losartan-N2-glucuronide / Losartan-M7 -> D-glucuronate + H+ + Losartan  (cytosol)
   Genes: 754081.3.1832_56.peg

114. Midazolam-glucuronide beta-glucuronidase (MDZGLC_GLCAASE)
   H2O + Midazolam-Glucuronide -> D-glucuronate + H+ + Midazolam  (cytosol)
   Genes: 754081.3.1832_56.peg

115. Midazolam Glucuronide beta-glucuronidase (MDZ_GLC_GLCAASE)
   H2O + Midazolam Glucuronide -> D-glucuronate + Midazolam  (cytosol)
   Genes: 754081.3.1832_56.peg

116. Misonidazole Glucuronide beta-glucuronidase (MISO_GLC_GLCAASE)
   H2O + Misonidazole Glucuronide -> D-glucuronate + Misonidazole  (cytosol)
   Genes: 754081.3.1832_56.peg

117. Morphine 3-Glucuronide beta-glucuronidase (MRPHN_3GLC_GLCAASE)
   H2O + Morphine 3-Glucuronide -> D-glucuronate + H+ + Morphine  (cytosol)
   Genes: 754081.3.1832_56.peg

118. Morphine 6-Glucuronide beta-glucuronidase (MRPHN_6GLC_GLCAASE)
   H2O + Morphine 6-Glucuronide -> D-glucuronate + H+ + Morphine  (cytosol)
   Genes: 754081.3.1832_56.peg

119. Metronidazole Beta-D-Glucuronide beta-glucuronidase (MTZ_GLC_GLCAASE)
   H2O + Metronidazole Beta-D-Glucuronide -> D-glucuronate + Metronidazole  (cytosol)
   Genes: 754081.3.1832_56.peg

120. Nisoldipine (M5) Glucuronide beta-glucuronidase (NSLDP_M5_GLC_GLCAASE)
   H2O + Nisoldipine (M5) Glucuronide -> D-glucuronate + H+ + Nisoldipine (M5)  (cytosol)
   Genes: 754081.3.1832_56.peg

121. Norverapamil Glucuronide beta-glucuronidase (NVERP_GLC_GLCAASE)
   H2O + H+ + Norverapamil Glucuronide -> D-glucuronate + Norverapamil  (cytosol)
   Genes: 754081.3.1832_56.peg

122. beta-glucuronidase reaction product export Norverapamil, periplasmatic (NVERPtepp)
   Norverapamil [cytosol] -> Norverapamil [periplasm]

123. Nitrazepam Microbiota nitroreduction, periplasmatic (NZP_NRepp)
   3 H+ [periplasm] + 3 NADPH [cytosol] + Nitrazepam, Benzalin, Neozepam [periplasm] <-> 7-Amino Nitrozepam [periplasm] + 2 H2O [periplasm] + 3 NADP+ [cytosol]

124. N-Hydroxylated Phenacetin Glucuronide beta-glucuronidase (N_OH_PHTN_GLC_GLCAASE)
   N-Hydroxylated Phenacetin Glucuronide + H2O -> N-Hydroxylated Phenacetin + D-glucuronate  (cytosol)
   Genes: 754081.3.1832_56.peg

125. O-Desmethylepigalantamine Glucuronide beta-glucuronidase (ODSM_EGLTMN_GLC_GLCAASE)
   H2O + O-Desmethylepigalantamine Glucuronide -> D-glucuronate + O-Desmethylepigalantamine  (cytosol)
   Genes: 754081.3.1832_56.peg

126. O-Desmethylgalantamine Glucuronide beta-glucuronidase (ODSM_GLTMN_GLC_GLCAASE)
   H2O + O-Desmethylgalantamine Glucuronide -> D-glucuronate + O-Desmethylgalantamine  (cytosol)
   Genes: 754081.3.1832_56.peg

127. Etravarine Monohydroxylated Glucuronide (M7) beta-glucuronidase (OH_ETR_GLC_GLCAASE)
   H2O + Etravarine Monohydroxylated Glucuronide (M7) -> D-glucuronate + H+ + Etravarine Monohydroxylated (M1, M2, M3)  (cytosol)
   Genes: 754081.3.1832_56.peg

128. Phenobarbital O-Glucuronide beta-glucuronidase (OH_PBL_GLC_GLCAASE)
   H2O + Phenobarbital O-Glucuronide -> D-glucuronate + P-Hydroxyphenobarbital  (cytosol)
   Genes: 754081.3.1832_56.peg

129. 3-(3-Hydroxyphenyl)Propionate Glucuronide beta-glucuronidase (PHPPA_GLC_GLCAASE)
   H2O + 3-(3-Hydroxyphenyl)Propionate Glucuronide -> D-glucuronate + p-hydroxyphenylpropionic acid  (cytosol)
   Genes: 754081.3.1832_56.peg

130. Phenacetin Glucuronide beta-glucuronidase (PHTN_GLC_GLCAASE)
   H2O + Phenacetin Glucuronide -> N-Hydroxylated Phenacetin + D-glucuronate  (cytosol)
   Genes: 754081.3.1832_56.peg

131. Probenecid Acyl Beta-D-Glucuronide beta-glucuronidase (PROB_GLC_GLCAASE)
   H2O + Probenecid Acyl Beta-D-Glucuronide -> D-glucuronate + H+ + Probenecid  (cytosol)
   Genes: 754081.3.1832_56.peg

132. Prontosil Glucuronide beta-glucuronidase (PRONT_GLC_GLCAASE)
   H2O + Prontosil Glucuronide -> D-glucuronate + Prontosil  (cytosol)
   Genes: 754081.3.1832_56.peg

133. Propranolol Glucuronide beta-glucuronidase (PROPL_GLC_GLCAASE)
   H2O + Propranolol Glucuronide -> D-glucuronate + Propranolol  (cytosol)
   Genes: 754081.3.1832_56.peg

134. Paroxetine Mii Glucuronide beta-glucuronidase (PRX_MII_GLC_GLCAASE)
   H2O + Paroxetine Mii Glucuronide -> D-glucuronate + H+ + Paroxetine Mii  (cytosol)
   Genes: 754081.3.1832_56.peg

135. Paroxetine Mi Glucuronide beta-glucuronidase (PRX_MI_GLC_GLCAASE)
   H2O + Paroxetine Mi Glucuronide -> D-glucuronate + H+ + Paroxetine Mi  (cytosol)
   Genes: 754081.3.1832_56.peg

136. pitavastatin-glucuronide beta-glucuronidase (PTVSTGLUC_GLCAASE)
   2 H2O + pitavastatin-glucuronide -> 2 D-glucuronate + 2 H+ + pitavastatin  (cytosol)
   Genes: 754081.3.1832_56.peg

137. pravastatin glucuronide beta-glucuronidase (PVSGLUC_GLCAASE)
   H2O + pravastatin glucuronide -> D-glucuronate + pravastatin  (cytosol)
   Genes: 754081.3.1832_56.peg

138. Lactam N-Glucuronide Of R406 beta-glucuronidase (R406_GLC_GLCAASE)
   H2O + Lactam N-Glucuronide Of R406 -> D-glucuronate + H+ + R406  (cytosol)
   Genes: 754081.3.1832_56.peg

139. Glucuronide R529 beta-glucuronidase (R529_GLC_GLCAASE)
   H2O + Glucuronide R529 -> D-glucuronate + H+ + R529  (cytosol)
   Genes: 754081.3.1832_56.peg

140. Regorafenib-glucuronide beta-glucuronidase (REGFNB_GLC_GLCAASE)
   H2O + regorafenib-N-ß-glucuronide -> D-glucuronate + H+ + Regorafenib  (cytosol)
   Genes: 754081.3.1832_56.peg

141. Repaglinide Acyl-Beta-D-Glucuronide beta-glucuronidase (REP_GLC_GLCAASE)
   H2O + Repaglinide Acyl-Beta-D-Glucuronide -> D-glucuronate + H+ + Repaglinide  (cytosol)
   Genes: 754081.3.1832_56.peg

142. SKF 104557 Carbamyl Glucuronide beta-glucuronidase (RPN_104557_CB_GLC_GLCAASE)
   H2O + SKF 104557 Carbamyl Glucuronide -> CO2 + D-glucuronate + H+ + SKF 104557 (N-Despropyl Ropinirole)  (cytosol)
   Genes: 754081.3.1832_56.peg

143. SKF 96990 Glucuronide beta-glucuronidase (RPN_96990_GLC_GLCAASE)
   H2O + SKF 96990 Glucuronide -> D-glucuronate + SKF 96990  (cytosol)
   Genes: 754081.3.1832_56.peg

144. SKF 89124 Glucuronide beta-glucuronidase (RPN_OH_GLC_GLCAASE)
   H2O + SKF 89124 Glucuronide -> D-glucuronate + Hydroxy Ropinirole  (cytosol)
   Genes: 754081.3.1832_56.peg

145. rosuvastatin-glucuronide beta-glucuronidase (RSVGLUC_GLCAASE)
   2 H2O + rosuvastatin-glucuronide -> 2 D-glucuronate + 2 H+ + rosuvastatin  (cytosol)
   Genes: 754081.3.1832_56.peg

146. R-6-Hydroxywarfarin Glucuronate beta-glucuronidase (R_6OH_WARF_GLC_GLCAASE)
   R-6-Hydroxywarfarin Glucuronate + H2O -> R-6-Hydroxywarfarin + D-glucuronate + 2 H+  (cytosol)
   Genes: 754081.3.1832_56.peg

147. R-7-Hydroxy Warfarin Glucuronate beta-glucuronidase (R_7OH_WARF_GLC_GLCAASE)
   R-7-Hydroxy Warfarin Glucuronate + H2O -> R-7-Hydroxywarfarin + D-glucuronate + 2 H+  (cytosol)
   Genes: 754081.3.1832_56.peg

148. R-8-Hydroxywarfarin Glucuronate beta-glucuronidase (R_8OH_WARF_GLC_GLCAASE)
   R-8-Hydroxywarfarin Glucuronate + H2O -> R-8-Hydroxywarfarin + D-glucuronate + 2 H+  (cytosol)
   Genes: 754081.3.1832_56.peg

149. SCH 488128 beta-glucuronidase (SCH_488128_GLCAASE)
   H2O + SCH 488128 -> Ezetimibe + D-glucuronate  (cytosol)
   Genes: 754081.3.1832_56.peg

150. SCH 57871 Glucuronide beta-glucuronidase (SCH_57871_GLC_GLCAASE)
   H2O + SCH 57871 Glucuronide -> D-glucuronate + SCH 57871  (cytosol)
   Genes: 754081.3.1832_56.peg

151. Selenate reductase (2-demethylmenaquinone), periplasmatic (SELRdmqpp)
   2-Demethylmenaquinol 8 [cytosol] + selenate [periplasm] -> 2-Demethylmenaquinone 8 [cytosol] + H2O [periplasm] + selenite [periplasm]

152. Selenate reductase (Menaquinol), periplasmatic (SELRmqpp)
   Menaquinol 8 [cytosol] + selenate [periplasm] -> H2O [periplasm] + Menaquinone 8 [cytosol] + selenite [periplasm]

153. Nw 1689 Acyl Glucuronide beta-glucuronidase (SFND_1689_GLC_GLCAASE)
   H2O + Nw 1689 Acyl Glucuronide -> D-glucuronate + H+ + Nw 1689 (N-Dealkylated Safinamide)  (cytosol)
   Genes: 754081.3.1832_56.peg

154. Sulfathiazole Glucuronide beta-glucuronidase (SFTZ_GLC_GLCAASE)
   H2O + Sulfathiazole Glucuronide -> D-glucuronate + Sulfathiazole  (cytosol)
   Genes: 754081.3.1832_56.peg

155. simvastatin-acyl-glucuronide beta-glucuronidase (SIMVGLUC_GLCAASE)
   H2O + simvastatin-acyl-glucuronide -> D-glucuronate + H+ + simvastatin dihydroxy acid form  (cytosol)
   Genes: 754081.3.1832_56.peg

156. 2-Sulfamoylacetylphenol Glucuronide beta-glucuronidase (SMAP_GLC_GLCAASE)
   H2O + 2-Sulfamoylacetylphenol Glucuronide -> D-glucuronate + H+ + 2-Sulfamoylacetylphenol  (cytosol)
   Genes: 754081.3.1832_56.peg

157. SN38 glucuronide beta-glucuronidase (SN38G_GLCAASE)
   H2O + SN38 glucuronide -> D-glucuronate + H+ + SN-38  (cytosol)
   Genes: 754081.3.1832_56.peg

158. Sulfinpyrazone Glucuronide beta-glucuronidase (SPZ_GLC_GLCAASE)
   H2O + Sulfinpyrazone Glucuronide -> D-glucuronate + Sulfinpyrazone  (cytosol)
   Genes: 754081.3.1832_56.peg

159. Sulfinpyrazone Sulfone Glucuronide beta-glucuronidase (SPZ_SFN_GLC_GLCAASE)
   H2O + Sulfinpyrazone Sulfone Glucuronide -> D-glucuronate + Sulfinpyrazone Sulfone  (cytosol)
   Genes: 754081.3.1832_56.peg

160. Sitagliptin M3 (Ether Glucuronide Conjugate Of A Hydroxylated Derivative) beta-glucuronidase (STG_M3_GLCAASE)
   H2O + Sitagliptin M3 (Ether Glucuronide Conjugate Of A Hydroxylated Derivative) -> D-glucuronate + Sitagliptin  (cytosol)
   Genes: 754081.3.1832_56.peg

161. Sitagliptin M4 (N-Carbomyl Glucuronide Conjugate) beta-glucuronidase (STG_M4_GLCAASE)
   H2O + H+ + Sitagliptin M4 (N-Carbomyl Glucuronide Conjugate) -> CO2 + D-glucuronate + Sitagliptin  (cytosol)
   Genes: 754081.3.1832_56.peg

162. S-4-Hydroxywarfarin Glucuronate beta-glucuronidase (S_4OH_WARF_GLC_GLCAASE)
   S-4-Hydroxywarfarin Glucuronate + H2O -> S-4-Hydroxywarfarin + D-glucuronate + 2 H+  (cytosol)
   Genes: 754081.3.1832_56.peg

163. S-6-Hydroxywarfarin Glucuronate beta-glucuronidase (S_6OH_WARF_GLC_GLCAASE)
   S-6-Hydroxywarfarin Glucuronate + H2O -> S-6-Hydroxywarfarin + D-glucuronate + 2 H+  (cytosol)
   Genes: 754081.3.1832_56.peg

164. N-(2-Methyl-3-Chlorophenyl)-Anthranilic Acid beta-glucuronidase (TAT_GLCAASE)
   H2O + N-(2-Methyl-3-Chlorophenyl)-Anthranilic Acid -> D-glucuronate + H+ + Tolfenamic Acid  (cytosol)
   Genes: 754081.3.1832_56.peg

165. Troglitazone Glucuronide beta-glucuronidase (TGZ_GLC_GLCAASE)
   H2O + Troglitazone Glucuronide -> D-glucuronate + Troglitazone  (cytosol)
   Genes: 754081.3.1832_56.peg

166. NAD(P) transhydrogenase, periplasmatic (THD2pp), EC 1.6.1.1
   2 H+ [periplasm] + NADH [cytosol] + NADP+ [cytosol] -> 2 H+ [cytosol] + NAD+ [cytosol] + NADPH [cytosol]

167. N-(2-Hydroxymethyl-3-Chlorophenyl)-Anthranilic Acid beta-glucuronidase (TLF_A_M1_GLCAASE)
   H2O + N-(2-Hydroxymethyl-3-Chlorophenyl)-Anthranilic Acid -> D-glucuronate + H+ + Tolfenamic Acid 2  (cytosol)
   Genes: 754081.3.1832_56.peg

168. N-(2-Hydroxymethyl-3-Chloro-4-Hydroxyphenyl)-Anthranilic Acid beta-glucuronidase (TLF_A_M2_GLCAASE)
   H2O + N-(2-Hydroxymethyl-3-Chloro-4-Hydroxyphenyl)-Anthranilic Acid -> D-glucuronate + H+ + Tolfenamic Acid 2A  (cytosol)
   Genes: 754081.3.1832_56.peg

169. N-(2-Formyl-3-Chlorophenyl) Anthranilic Acid beta-glucuronidase (TLF_A_M3_GLCAASE)
   H2O + N-(2-Formyl-3-Chlorophenyl) Anthranilic Acid -> D-glucuronate + H+ + Tolfenamic Acid 3  (cytosol)
   Genes: 754081.3.1832_56.peg

170. Tolfenamic Acid M4A beta-glucuronidase (TLF_A_M4A_GLCAASE)
   H2O + Tolfenamic Acid M4A -> D-glucuronate + H+ + Tolfenamic Acid 1A  (cytosol)
   Genes: 754081.3.1832_56.peg

171. N-(2-Methyl-3- Chloro-4-Hydroxyphenyl)-Anthranilic Acid beta-glucuronidase (TLF_A_M4_GLCAASE)
   H2O + N-(2-Methyl-3- Chloro-4-Hydroxyphenyl)-Anthranilic Acid -> D-glucuronate + H+ + Tolfenamic Acid 1A  (cytosol)
   Genes: 754081.3.1832_56.peg

172. Tolfenamic Acid M5A beta-glucuronidase (TLF_A_M5A_GLCAASE)
   H2O + Tolfenamic Acid M5A -> D-glucuronate + Tolfenamic Acid 1B  (cytosol)
   Genes: 754081.3.1832_56.peg

173. Tolfenamic Acid M5B beta-glucuronidase (TLF_A_M5B_GLCAASE)
   H2O + Tolfenamic Acid M5B -> D-glucuronate + N-(2-Methyl-3-Chloro-5-Hydroxyphenyl)-Anthranilic Acid  (cytosol)
   Genes: 754081.3.1832_56.peg

174. N-(2-Methyl-3-Chloro-5-Hydroxyphenyl)-Anthranilic Acid beta-glucuronidase (TLF_A_M5_GLCAASE)
   H2O + N-(2-Methyl-3-Chloro-5-Hydroxyphenyl)-Anthranilic Acid -> D-glucuronate + H+ + Tolfenamic Acid 1B  (cytosol)
   Genes: 754081.3.1832_56.peg

175. N-(2-Carboxy-3-Chlorophenyl)-Anthranilic Acid beta-glucuronidase (TLF_A_M6_GLCAASE)
   H2O + N-(2-Carboxy-3-Chlorophenyl)-Anthranilic Acid -> D-glucuronate + H+ + Tolfenamic Acid 4  (cytosol)
   Genes: 754081.3.1832_56.peg

176. N-(2-Methyl-3-Chloro-4-Metoxyphenyl)-Anthranilic Acid beta-glucuronidase (TLF_A_M9_GLCAASE)
   H2O + N-(2-Methyl-3-Chloro-4-Metoxyphenyl)-Anthranilic Acid -> D-glucuronate + H+ + Tolfenamic Acid 1X  (cytosol)
   Genes: 754081.3.1832_56.peg

177. Telmisartan Glucuronide beta-glucuronidase (TLMS_GLC_GLCAASE)
   H2O + Telmisartan Glucuronide -> D-glucuronate + H+ + Telmisartan  (cytosol)
   Genes: 754081.3.1832_56.peg

178. Tolcapone N-Acetyl Amino Glucuronide beta-glucuronidase (TOLCP_AC_GLC_GLCAASE)
   H2O + Tolcapone N-Acetyl Amino Glucuronide -> D-glucuronate + Tolcapone N-Acetyl Amino Metabolite  (cytosol)
   Genes: 754081.3.1832_56.peg

179. Tolcapone Amine Glucuronide beta-glucuronidase (TOLCP_AM_GLC_GLCAASE)
   H2O + Tolcapone Amine Glucuronide -> D-glucuronate + Tolcapone Amine Derivative  (cytosol)
   Genes: 754081.3.1832_56.peg

180. Tolcapone 3-Beta-D-Glucuronide beta-glucuronidase (TOLCP_GLC_GLCAASE)
   H2O + Tolcapone 3-Beta-D-Glucuronide -> D-glucuronate + Tolcapone  (cytosol)
   Genes: 754081.3.1832_56.peg

181. Tempol 1-O-Glucuronide And 4-O-Glucoside beta-glucuronidase (TPNO_1GLC_4G_GLCAASE)
   H2O + Tempol 1-O-Glucuronide And 4-O-Glucoside -> D-glucuronate + H+ + Tempol 4-O-Glucoside  (cytosol)
   Genes: 754081.3.1832_56.peg

182. Tempol 4-O-Glucuronide beta-glucuronidase (TPNO_4GLC_GLCAASE)
   H2O + Tempol 4-O-Glucuronide -> D-glucuronate + H+ + Tempol Hydroxylamine  (cytosol)
   Genes: 754081.3.1832_56.peg

183. thiomethyl-sulphoxide-acetaminophen-glucuronide beta-glucuronidase (TSACMGLUC_GLCAASE)
   H2O + thiomethyl-sulphoxide-acetaminophen-glucuronide -> D-glucuronate + thiomethyl-sulphoxide-conjugate-acetaminophen  (cytosol)
   Genes: 754081.3.1832_56.peg

184. Eltrombopag M3 (Glucuronide Conjugate) beta-glucuronidase (ELTR_M3_GLCAASE)
   2 S-Adenosyl-L-homocysteine + Eltrombopag M3 (Glucuronide Conjugate) + 4 H+ + 2 NADH -> 2 S-Adenosyl-L-methionine + D-glucuronate + 2 NAD+ + Sb-611855 (Intermediate Of M3)  (cytosol)
   Genes: 754081.3.1832_56.peg

185. glucuronide-conjugate of 3-methoxy-acetaminophen beta-glucuronidase (GLC3MEACP_GLCAASE)
   S-Adenosyl-L-methionine + glucuronide-conjugate of 3-methoxy-acetaminophen + H2O -> 3-methoxy-acetaminophen + S-Adenosyl-L-homocysteine + D-glucuronate + H+  (cytosol)
   Genes: 754081.3.1832_56.peg